Vitamin B6 metabolism in Ehrlichia chaffeensis str. Liberty
Subsystem of 1249653.3 (emmamglass/Bacterial_Pathogens_GENRE_Database), a genome-scale metabolic model of Ehrlichia chaffeensis str. Liberty. It holds 10 reactions and 5 genes.
The model file names no subsystems; reactions are grouped by the subsystem or pathway that their identifiers have in BiGG, VMH, KEGG or MetaCyc, so a group may be only a fragment of its pathway.
Identifiers like cff:CFF8240_1082 are KEGG genes, often of other species, which seem to stand in for this genome's matching genes.

1. O-Phospho-4-hydroxy-L-threonine phospho-lyase (adding water), EC 4.2.3.1
   4-(Phosphonooxy)-threonine + H2O => 4-Hydroxy-L-threonine + Phosphate  (cytosol)
   Genes: cff:CFF8240_1082

2. 1.4.3.5 (Plastidal)
   Pyridoxamine phosphate + H2O + O2 => NH3 + Pyridoxal phosphate + H2O2  (cytosol)
   Genes: ech:ECH_0931

3. ATP:pyridoxal 5'-phosphotransferase, EC 2.7.1.35
   ATP + Pyridoxal <=> ADP + Pyridoxal phosphate + H+  (cytosol)

4. Pyridoxine:oxygen oxidoreductase (deaminating), EC 1.1.3.12, 1.4.3.5
   Pyridoxol + O2 => Pyridoxal + H2O2  (cytosol)
   Genes: ech:ECH_0931

5. PYRIDOXINE-4-DEHYDROGENASE-RXN, EC 1.1.1.65
   NADP + Pyridoxol <=> NADPH + H+ + Pyridoxal  (cytosol)

6. Pyridoxamine:oxygen oxidoreductase (deaminating), EC 1.4.3.5
   PM + H2O + O2 => NH3 + H2O2 + Pyridoxal  (cytosol)
   Genes: ech:ECH_0931

7. NAD-dependent threonine 4-phosphate dehydrogenase, EC 1.1.1.262
   NAD + 4-(Phosphonooxy)-threonine <=> 2-Amino-3-oxo-4-phosphonooxybutyrate + NADH + H+  (cytosol)
   Genes: rhj:HZY79_12550

8. rxn05116
   H+ + 2-Amino-3-oxo-4-phosphonooxybutyrate => CO2 + 3-Amino-2-oxopropyl phosphate  (cytosol)
   Genes: rhj:HZY79_12550

9. pyridoxine 5'-phosphate synthase, EC 2.6.99.2
   3-Amino-2-oxopropyl phosphate + 1-deoxy-D-xylulose5-phosphate => 2 H2O + Phosphate + H+ + Pyridoxine phosphate  (cytosol)
   Genes: top:TOPB45_1438 or ech:ECH_0805

10. 1.4.3.5 (Plastidal)
   Pyridoxine phosphate + O2 => Pyridoxal phosphate + H2O2  (cytosol)
   Genes: ech:ECH_0931

Genes: cff:CFF8240_1082, ech:ECH_0931, top:TOPB45_1438, ech:ECH_0805, rhj:HZY79_12550